Prevotella copri CB7 DSM 18205 (maitevs/proyecto_redes): Fatty acid synthesis
Organism: Segatella copri DSM 18205
81 reactions and 16 genes.
The model file names no subsystems; reactions are grouped by the subsystem or pathway that their identifiers have in BiGG, VMH, KEGG or MetaCyc, so a group may be only a fragment of its pathway.

1. C160 Fatty Acid Activation (FACOAL160i)
   ATP-energy + Coenzyme A + Hexadecanoate (n-C16:0) -> AMP + Palmityl-CoA + Diphosphate  (cytosol)
   Genes: (537011_5_peg_1074 and 537011_5_peg_1075) or (537011_5_peg_2263 and 537011_5_peg_3865) or (537011_5_peg_3337 and 537011_5_peg_3338)

2. C180 Fatty Acid Activation (FACOAL180i)
   ATP-energy + Coenzyme A + Octadecanoate (n-C18:0) -> AMP + Diphosphate + Stearoyl-CoA (n-C18:0CoA)  (cytosol)
   Genes: (537011_5_peg_1074 and 537011_5_peg_1075) or (537011_5_peg_2263 and 537011_5_peg_3865) or (537011_5_peg_3337 and 537011_5_peg_3338)

3. C181 Fatty Acid Activation (FACOAL181i)
   ATP-energy + Coenzyme A + Octadecenoate (N-C18:1) -> AMP + Octadecenoyl-CoA (n-C18:1CoA) + Diphosphate  (cytosol)
   Genes: (537011_5_peg_1074 and 537011_5_peg_1075) or (537011_5_peg_2263 and 537011_5_peg_3865) or (537011_5_peg_3337 and 537011_5_peg_3338)

4. 2-methylpropionyl-ACPmalonyl-[acyl-carrier-protein] C-acyltransferase (decarboxylating) (3OAS2M3)
   2-methylpropionyl-ACP,isobutyryl-ACP + Proton + Malonyl-[acyl-carrier protein] -> 4-methyl-3-oxo-pentanoyl-ACP + Acyl carrier protein + Carbon dioxide  (cytosol)
   Genes: (537011_5_peg_4401 and 537011_5_peg_4497) or (537011_5_peg_4401 and 537011_5_peg_717) or (537011_5_peg_4497 and 537011_5_peg_745) or (537011_5_peg_717 and 537011_5_peg_745)

5. 4-methyl-3-oxo-pentanoyl-ACPNADP+ oxidoreductase (3OAR4M5)
   4-methyl-3-oxo-pentanoyl-ACP + Proton + Nicotinamide adenine dinucleotide phosphate - reduced <-> 4-methyl-3-hydroxy-pentanoyl-ACP + Nicotinamide adenine dinucleotide phosphate  (cytosol)
   Genes: 537011_5_peg_4114 or 537011_5_peg_564

6. 4-methyl-3-hydroxy-pentanoyl-ACP hydro-lyase (3HAD4M5)
   4-methyl-3-hydroxy-pentanoyl-ACP -> 4-methyl-trans-pent-2-enoyl-ACP + Water  (cytosol)
   Genes: 537011_5_peg_3553 or 537011_5_peg_54

7. 4-methyl-trans-pent-2-enoyl-ACPNAD+ oxidoreductase (A-specific) (EAR4M5x)
   4-methyl-trans-pent-2-enoyl-ACP + Proton + Nicotinamide adenine dinucleotide - reduced -> 4-methyl-pentanoyl-ACP + Nicotinamide adenine dinucleotide  (cytosol)
   Genes: 537011_5_peg_1923 or 537011_5_peg_4262

8. 4-methyl-pentanoyl-ACPmalonyl-[acyl-carrier-protein] C-acyltransferase (decarboxylating) (3OAS4M5)
   4-methyl-pentanoyl-ACP + Proton + Malonyl-[acyl-carrier protein] -> 6-methyl-3-oxo-heptanoyl-ACP + Acyl carrier protein + Carbon dioxide  (cytosol)
   Genes: (537011_5_peg_4401 and 537011_5_peg_4497) or (537011_5_peg_4401 and 537011_5_peg_717) or (537011_5_peg_4497 and 537011_5_peg_745) or (537011_5_peg_717 and 537011_5_peg_745)

9. 6-methyl-3-oxo-heptanoyl-ACPNADP+ oxidoreductase (3OAR6M7)
   6-methyl-3-oxo-heptanoyl-ACP + Proton + Nicotinamide adenine dinucleotide phosphate - reduced <-> 6-methyl-3-hydroxy-heptanoyl-ACP + Nicotinamide adenine dinucleotide phosphate  (cytosol)
   Genes: 537011_5_peg_4114 or 537011_5_peg_564

10. 6-methyl-3-hydroxy-heptanoyl-ACP hydro-lyase (3HAD6M7)
   6-methyl-3-hydroxy-heptanoyl-ACP -> 6-methyl-trans-hept-2-enoyl-ACP + Water  (cytosol)
   Genes: 537011_5_peg_3553 or 537011_5_peg_54

11. 6-methyl-trans-hept-2-enoyl-ACPNAD+ oxidoreductase (A-specific) (EAR6M7x)
   6-methyl-trans-hept-2-enoyl-ACP + Proton + Nicotinamide adenine dinucleotide - reduced -> 6-methyl-heptanoyl-ACP + Nicotinamide adenine dinucleotide  (cytosol)
   Genes: 537011_5_peg_1923 or 537011_5_peg_4262

12. 6-methyl-heptanoyl-ACPmalonyl-[acyl-carrier-protein] C-acyltransferase (decarboxylating) (3OAS6M7)
   6-methyl-heptanoyl-ACP + Proton + Malonyl-[acyl-carrier protein] -> 8-methyl-3-oxo-nonanoyl-ACP + Acyl carrier protein + Carbon dioxide  (cytosol)
   Genes: (537011_5_peg_4401 and 537011_5_peg_4497) or (537011_5_peg_4401 and 537011_5_peg_717) or (537011_5_peg_4497 and 537011_5_peg_745) or (537011_5_peg_717 and 537011_5_peg_745)

13. 8-methyl-3-oxo-nonanoyl-ACPNADP+ oxidoreductase (3OAR8M9)
   8-methyl-3-oxo-nonanoyl-ACP + Proton + Nicotinamide adenine dinucleotide phosphate - reduced <-> 8-methyl-3-hydroxy-nonanoyl-ACP + Nicotinamide adenine dinucleotide phosphate  (cytosol)
   Genes: 537011_5_peg_4114 or 537011_5_peg_564

14. 8-methyl-3-hydroxy-nonanoyl-ACP hydro-lyase (3HAD8M9)
   8-methyl-3-hydroxy-nonanoyl-ACP -> 8-methyl-trans-non-2-enoyl-ACP + Water  (cytosol)
   Genes: 537011_5_peg_3553 or 537011_5_peg_54

15. 8-methyl-trans-non-2-enoyl-ACPNAD+ oxidoreductase (A-specific) (EAR8M9x)
   8-methyl-trans-non-2-enoyl-ACP + Proton + Nicotinamide adenine dinucleotide - reduced -> 8-methyl-nonanoyl-ACP + Nicotinamide adenine dinucleotide  (cytosol)
   Genes: 537011_5_peg_1923 or 537011_5_peg_4262

16. 8-methyl-nonanoyl-ACPmalonyl-[acyl-carrier-protein] C-acyltransferase (decarboxylating) (3OAS8M9)
   8-methyl-nonanoyl-ACP + Proton + Malonyl-[acyl-carrier protein] -> 10-methyl-3-oxo-undecanoyl-ACP + Acyl carrier protein + Carbon dioxide  (cytosol)
   Genes: (537011_5_peg_4401 and 537011_5_peg_4497) or (537011_5_peg_4401 and 537011_5_peg_717) or (537011_5_peg_4497 and 537011_5_peg_745) or (537011_5_peg_717 and 537011_5_peg_745)

17. 10-methyl-3-oxo-undecanoyl-ACPNADP+ oxidoreductase (3OAR10M11)
   10-methyl-3-oxo-undecanoyl-ACP + Proton + Nicotinamide adenine dinucleotide phosphate - reduced <-> 10-methyl-3-hydroxy-undecanoyl-ACP + Nicotinamide adenine dinucleotide phosphate  (cytosol)
   Genes: 537011_5_peg_4114 or 537011_5_peg_564

18. 10-methyl-3-hydroxy-undecanoyl-ACP hydro-lyase (3HAD10M11)
   10-methyl-3-hydroxy-undecanoyl-ACP -> 10-methyl-trans-undec-2-enoyl-ACP + Water  (cytosol)
   Genes: 537011_5_peg_3553 or 537011_5_peg_54

19. 10-methyl-trans-undec-2-enoyl-ACPNAD+ oxidoreductase (A-specific) (EAR10M11x)
   10-methyl-trans-undec-2-enoyl-ACP + Proton + Nicotinamide adenine dinucleotide - reduced -> 10-methyl-undecanoyl-ACP + Nicotinamide adenine dinucleotide  (cytosol)
   Genes: 537011_5_peg_1923 or 537011_5_peg_4262

20. 10-methyl-undecanoyl-ACPmalonyl-[acyl-carrier-protein] C-acyltransferase (decarboxylating) (3OAS10M11)
   10-methyl-undecanoyl-ACP + Proton + Malonyl-[acyl-carrier protein] -> 12-methyl-3-oxo-tridecanoyl-ACP + Acyl carrier protein + Carbon dioxide  (cytosol)
   Genes: (537011_5_peg_4401 and 537011_5_peg_4497) or (537011_5_peg_4401 and 537011_5_peg_717) or (537011_5_peg_4497 and 537011_5_peg_745) or (537011_5_peg_717 and 537011_5_peg_745)

21. 12-methyl-3-oxo-tridecanoyl-ACPNADP+ oxidoreductase (3OAR12M13)
   12-methyl-3-oxo-tridecanoyl-ACP + Proton + Nicotinamide adenine dinucleotide phosphate - reduced <-> 12-methyl-3-hydroxy-tridecanoyl-ACP + Nicotinamide adenine dinucleotide phosphate  (cytosol)
   Genes: 537011_5_peg_4114 or 537011_5_peg_564

22. 12-methyl-3-hydroxy-tridecanoyl-ACP hydro-lyase (3HAD12M13)
   12-methyl-3-hydroxy-tridecanoyl-ACP -> 12-methyl-trans-tridec-2-enoyl-ACP + Water  (cytosol)
   Genes: 537011_5_peg_3553 or 537011_5_peg_54

23. 12-methyl-trans-tridec-2-enoyl-ACPNAD+ oxidoreductase (A-specific) (EAR12M13x)
   12-methyl-trans-tridec-2-enoyl-ACP + Proton + Nicotinamide adenine dinucleotide - reduced -> 12-methyl-tridecanoyl-ACP + Nicotinamide adenine dinucleotide  (cytosol)
   Genes: 537011_5_peg_1923 or 537011_5_peg_4262

24. 12-methyl-tridecanoyl-ACPmalonyl-[acyl-carrier-protein] C-acyltransferase (decarboxylating) (3OAS12M13)
   12-methyl-tridecanoyl-ACP + Proton + Malonyl-[acyl-carrier protein] -> 14-methyl-3-oxo-pentadecanoyl-ACP + Acyl carrier protein + Carbon dioxide  (cytosol)
   Genes: (537011_5_peg_4401 and 537011_5_peg_4497) or (537011_5_peg_4401 and 537011_5_peg_717) or (537011_5_peg_4497 and 537011_5_peg_745) or (537011_5_peg_717 and 537011_5_peg_745)

25. 14-methyl-3-oxo-pentadecanoyl-ACPNADP+ oxidoreductase (3OAR14M15)
   14-methyl-3-oxo-pentadecanoyl-ACP + Proton + Nicotinamide adenine dinucleotide phosphate - reduced <-> 14-methyl-3-hydroxy-pentadecanoyl-ACP + Nicotinamide adenine dinucleotide phosphate  (cytosol)
   Genes: 537011_5_peg_4114 or 537011_5_peg_564

26. 14-methyl-3-hydroxy-pentadecanoyl-ACP hydro-lyase (3HAD14M15)
   14-methyl-3-hydroxy-pentadecanoyl-ACP -> 14-methyl-trans-pentadec-2-enoyl-ACP + Water  (cytosol)
   Genes: 537011_5_peg_3553 or 537011_5_peg_54

27. 14-methyl-trans-pentadec-2-enoyl-ACPNAD+ oxidoreductase (A-specific) (EAR14M15x)
   14-methyl-trans-pentadec-2-enoyl-ACP + Proton + Nicotinamide adenine dinucleotide - reduced -> 14-methyl-pentadecanoyl-ACP + Nicotinamide adenine dinucleotide  (cytosol)
   Genes: 537011_5_peg_1923 or 537011_5_peg_4262

28. 3-methylbutanoyl-ACPmalonyl-[acyl-carrier-protein] C-acyltransferase (decarboxylating) (3OAS3M4)
   3-methylbutanoyl-ACP,isovaleryl-ACP + Proton + Malonyl-[acyl-carrier protein] -> 5-methyl-3-oxo-hexanoyl-ACP + Acyl carrier protein + Carbon dioxide  (cytosol)
   Genes: (537011_5_peg_4401 and 537011_5_peg_4497) or (537011_5_peg_4401 and 537011_5_peg_717) or (537011_5_peg_4497 and 537011_5_peg_745) or (537011_5_peg_717 and 537011_5_peg_745)

29. 5-methyl-3-oxo-hexanoyl-ACPNADP+ oxidoreductase (3OAR5M6)
   5-methyl-3-oxo-hexanoyl-ACP + Proton + Nicotinamide adenine dinucleotide phosphate - reduced <-> 5-methyl-3-hydroxy-hexanoyl-ACP + Nicotinamide adenine dinucleotide phosphate  (cytosol)
   Genes: 537011_5_peg_4114 or 537011_5_peg_564

30. 5-methyl-3-hydroxy-hexanoyl-ACP hydro-lyase (3HAD5M6)
   5-methyl-3-hydroxy-hexanoyl-ACP -> 5-methyl-trans-hex-2-enoyl-ACP + Water  (cytosol)
   Genes: 537011_5_peg_3553 or 537011_5_peg_54

31. 5-methyl-trans-hex-2-enoyl-ACPNAD+ oxidoreductase (A-specific) (EAR5M6x)
   5-methyl-trans-hex-2-enoyl-ACP + Proton + Nicotinamide adenine dinucleotide - reduced -> 5-methyl-hexanoyl-ACP + Nicotinamide adenine dinucleotide  (cytosol)
   Genes: 537011_5_peg_1923 or 537011_5_peg_4262

32. 5-methyl-hexanoyl-ACPmalonyl-[acyl-carrier-protein] C-acyltransferase (decarboxylating) (3OAS5M6)
   5-methyl-hexanoyl-ACP + Proton + Malonyl-[acyl-carrier protein] -> 7-methyl-3-oxo-octanoyl-ACP + Acyl carrier protein + Carbon dioxide  (cytosol)
   Genes: (537011_5_peg_4401 and 537011_5_peg_4497) or (537011_5_peg_4401 and 537011_5_peg_717) or (537011_5_peg_4497 and 537011_5_peg_745) or (537011_5_peg_717 and 537011_5_peg_745)

33. 7-methyl-3-oxo-octanoyl-ACPNADP+ oxidoreductase (3OAR7M8)
   7-methyl-3-oxo-octanoyl-ACP + Proton + Nicotinamide adenine dinucleotide phosphate - reduced <-> 7-methyl-3-hydroxy-octanoyl-ACP + Nicotinamide adenine dinucleotide phosphate  (cytosol)
   Genes: 537011_5_peg_4114 or 537011_5_peg_564

34. 7-methyl-3-hydroxy-octanoyl-ACP hydro-lyase (3HAD7M8)
   7-methyl-3-hydroxy-octanoyl-ACP -> 7-methyl-trans-oct-2-enoyl-ACP + Water  (cytosol)
   Genes: 537011_5_peg_3553 or 537011_5_peg_54

35. 7-methyl-trans-oct-2-enoyl-ACPNAD+ oxidoreductase (A-specific) (EAR7M8x)
   7-methyl-trans-oct-2-enoyl-ACP + Proton + Nicotinamide adenine dinucleotide - reduced -> 7-methyl-octanoyl-ACP + Nicotinamide adenine dinucleotide  (cytosol)
   Genes: 537011_5_peg_1923 or 537011_5_peg_4262

36. 7-methyl-octanoyl-ACPmalonyl-[acyl-carrier-protein] C-acyltransferase (decarboxylating) (3OAS7M8)
   7-methyl-octanoyl-ACP + Proton + Malonyl-[acyl-carrier protein] -> 9-methyl-3-oxo-decanoyl-ACP + Acyl carrier protein + Carbon dioxide  (cytosol)
   Genes: (537011_5_peg_4401 and 537011_5_peg_4497) or (537011_5_peg_4401 and 537011_5_peg_717) or (537011_5_peg_4497 and 537011_5_peg_745) or (537011_5_peg_717 and 537011_5_peg_745)

37. 9-methyl-3-oxo-decanoyl-ACPNADP+ oxidoreductase (3OAR9M10)
   9-methyl-3-oxo-decanoyl-ACP + Proton + Nicotinamide adenine dinucleotide phosphate - reduced <-> 9-methyl-3-hydroxy-decanoyl-ACP + Nicotinamide adenine dinucleotide phosphate  (cytosol)
   Genes: 537011_5_peg_4114 or 537011_5_peg_564

38. 9-methyl-3-hydroxy-decanoyl-ACP hydro-lyase (3HAD9M10)
   9-methyl-3-hydroxy-decanoyl-ACP -> 9-methyl-trans-dec-2-enoyl-ACP + Water  (cytosol)
   Genes: 537011_5_peg_3553 or 537011_5_peg_54

39. 9-methyl-trans-dec-2-enoyl-ACPNAD+ oxidoreductase (A-specific) (EAR9M10x)
   9-methyl-trans-dec-2-enoyl-ACP + Proton + Nicotinamide adenine dinucleotide - reduced -> 9-methyl-decanoyl-ACP + Nicotinamide adenine dinucleotide  (cytosol)
   Genes: 537011_5_peg_1923 or 537011_5_peg_4262

40. 9-methyl-decanoyl-ACPmalonyl-[acyl-carrier-protein] C-acyltransferase (decarboxylating) (3OAS9M10)
   9-methyl-decanoyl-ACP + Proton + Malonyl-[acyl-carrier protein] -> 11-methyl-3-oxo-dodecanoyl-ACP + Acyl carrier protein + Carbon dioxide  (cytosol)
   Genes: (537011_5_peg_4401 and 537011_5_peg_4497) or (537011_5_peg_4401 and 537011_5_peg_717) or (537011_5_peg_4497 and 537011_5_peg_745) or (537011_5_peg_717 and 537011_5_peg_745)

41. 11-methyl-3-oxo-dodecanoyl-ACPNADP+ oxidoreductase (3OAR11M12)
   11-methyl-3-oxo-dodecanoyl-ACP + Proton + Nicotinamide adenine dinucleotide phosphate - reduced <-> 11-methyl-3-hydroxy-dodecanoyl-ACP + Nicotinamide adenine dinucleotide phosphate  (cytosol)
   Genes: 537011_5_peg_4114 or 537011_5_peg_564

42. 11-methyl-3-hydroxy-dodecanoyl-ACP hydro-lyase (3HAD11M12)
   11-methyl-3-hydroxy-dodecanoyl-ACP -> 11-methyl-trans-dodec-2-enoyl-ACP + Water  (cytosol)
   Genes: 537011_5_peg_3553 or 537011_5_peg_54

43. 11-methyl-trans-dodec-2-enoyl-ACPNAD+ oxidoreductase (A-specific) (EAR11M12x)
   11-methyl-trans-dodec-2-enoyl-ACP + Proton + Nicotinamide adenine dinucleotide - reduced -> 11-methyl-dodecanoyl-ACP + Nicotinamide adenine dinucleotide  (cytosol)
   Genes: 537011_5_peg_1923 or 537011_5_peg_4262

44. 11-methyl-dodecanoyl-ACPmalonyl-[acyl-carrier-protein] C-acyltransferase (decarboxylating) (3OAS11M12)
   11-methyl-dodecanoyl-ACP + Proton + Malonyl-[acyl-carrier protein] -> 13-methyl-3-oxo-tetra-decanoyl-ACP + Acyl carrier protein + Carbon dioxide  (cytosol)
   Genes: (537011_5_peg_4401 and 537011_5_peg_4497) or (537011_5_peg_4401 and 537011_5_peg_717) or (537011_5_peg_4497 and 537011_5_peg_745) or (537011_5_peg_717 and 537011_5_peg_745)

45. 13-methyl-3-oxo-tetra-decanoyl-ACPNADP+ oxidoreductase (3OAR13M14)
   13-methyl-3-oxo-tetra-decanoyl-ACP + Proton + Nicotinamide adenine dinucleotide phosphate - reduced <-> 13-methyl-3-hydroxy-tetra-decanoyl-ACP + Nicotinamide adenine dinucleotide phosphate  (cytosol)
   Genes: 537011_5_peg_4114 or 537011_5_peg_564

46. 13-methyl-3-hydroxy-tetra-decanoyl-ACP hydro-lyase (3HAD13M14)
   13-methyl-3-hydroxy-tetra-decanoyl-ACP -> 13-methyl-trans-tetra-dec-2-enoyl-ACP + Water  (cytosol)
   Genes: 537011_5_peg_3553 or 537011_5_peg_54

47. 13-methyl-trans-tetra-dec-2-enoyl-ACPNAD+ oxidoreductase (A-specific) (EAR13M14x)
   13-methyl-trans-tetra-dec-2-enoyl-ACP + Proton + Nicotinamide adenine dinucleotide - reduced -> 13-methyl-tetra-decanoyl-ACP + Nicotinamide adenine dinucleotide  (cytosol)
   Genes: 537011_5_peg_1923 or 537011_5_peg_4262

48. 13-methyl-tetra-decanoyl-ACPmalonyl-[acyl-carrier-protein] C-acyltransferase (decarboxylating) (3OAS13M14)
   13-methyl-tetra-decanoyl-ACP + Proton + Malonyl-[acyl-carrier protein] -> 15-methyl-3-oxo-hexa-decanoyl-ACP + Acyl carrier protein + Carbon dioxide  (cytosol)
   Genes: (537011_5_peg_4401 and 537011_5_peg_4497) or (537011_5_peg_4401 and 537011_5_peg_717) or (537011_5_peg_4497 and 537011_5_peg_745) or (537011_5_peg_717 and 537011_5_peg_745)

49. 15-methyl-3-oxo-hexa-decanoyl-ACPNADP+ oxidoreductase (3OAR15M16)
   15-methyl-3-oxo-hexa-decanoyl-ACP + Proton + Nicotinamide adenine dinucleotide phosphate - reduced <-> 15-methyl-3-hydroxy-hexa-decanoyl-ACP + Nicotinamide adenine dinucleotide phosphate  (cytosol)
   Genes: 537011_5_peg_4114 or 537011_5_peg_564

50. 15-methyl-3-hydroxy-hexa-decanoyl-ACP hydro-lyase (3HAD15M16)
   15-methyl-3-hydroxy-hexa-decanoyl-ACP -> 15-methyl-trans-hexa-dec-2-enoyl-ACP + Water  (cytosol)
   Genes: 537011_5_peg_3553 or 537011_5_peg_54

51. 15-methyl-trans-hexa-dec-2-enoyl-ACPNAD+ oxidoreductase (A-specific) (EAR15M16x)
   15-methyl-trans-hexa-dec-2-enoyl-ACP + Proton + Nicotinamide adenine dinucleotide - reduced -> 15-methyl-hexa-decanoyl-ACP + Nicotinamide adenine dinucleotide  (cytosol)
   Genes: 537011_5_peg_1923 or 537011_5_peg_4262

52. 4-methyl-3-oxo-hexanoyl-ACPmalonyl-[acyl-carrier-protein] C-acyltransferase (decarboxylating) (3OAS4M3O6)
   2-methylbutanoyl-ACP,2-methylbutyryl-ACP + Proton + Malonyl-[acyl-carrier protein] -> 4-methyl-3-oxo-hexanoyl-ACP + Acyl carrier protein + Carbon dioxide  (cytosol)
   Genes: (537011_5_peg_4401 and 537011_5_peg_4497) or (537011_5_peg_4401 and 537011_5_peg_717) or (537011_5_peg_4497 and 537011_5_peg_745) or (537011_5_peg_717 and 537011_5_peg_745)

53. 4-methyl-3-oxo-hexanoyl-ACPNADP+ oxidoreductase (3OAR4M6)
   4-methyl-3-oxo-hexanoyl-ACP + Proton + Nicotinamide adenine dinucleotide phosphate - reduced <-> 4-methyl-3-hydroxy-hexanoyl-ACP + Nicotinamide adenine dinucleotide phosphate  (cytosol)
   Genes: 537011_5_peg_4114 or 537011_5_peg_564

54. 4-methyl-3-hydroxy-hexanoyl-ACP hydro-lyase (3HAD4M6)
   4-methyl-3-hydroxy-hexanoyl-ACP -> 4-methyl-trans-hex-2-enoyl-ACP + Water  (cytosol)
   Genes: 537011_5_peg_3553 or 537011_5_peg_54

55. 4-methyl-trans-hex-2-enoyl-ACPNAD+ oxidoreductase (A-specific) (EAR4M6x)
   4-methyl-trans-hex-2-enoyl-ACP + Proton + Nicotinamide adenine dinucleotide - reduced -> 4-methyl-hexanoyl-ACP + Nicotinamide adenine dinucleotide  (cytosol)
   Genes: 537011_5_peg_1923 or 537011_5_peg_4262

56. 4-methyl-hexanoyl-ACPmalonyl-[acyl-carrier-protein] C-acyltransferase (decarboxylating) (3OAS4M6)
   4-methyl-hexanoyl-ACP + Proton + Malonyl-[acyl-carrier protein] -> 6-methyl-3-oxo-octanoyl-ACP + Acyl carrier protein + Carbon dioxide  (cytosol)
   Genes: (537011_5_peg_4401 and 537011_5_peg_4497) or (537011_5_peg_4401 and 537011_5_peg_717) or (537011_5_peg_4497 and 537011_5_peg_745) or (537011_5_peg_717 and 537011_5_peg_745)

57. 6-methyl-3-oxo-octanoyl-ACPNADP+ oxidoreductase (3OAR6M8)
   6-methyl-3-oxo-octanoyl-ACP + Proton + Nicotinamide adenine dinucleotide phosphate - reduced <-> 6-methyl-3-hydroxy-octanoyl-ACP + Nicotinamide adenine dinucleotide phosphate  (cytosol)
   Genes: 537011_5_peg_4114 or 537011_5_peg_564

58. 6-methyl-3-hydroxy-octanoyl-ACP hydro-lyase (3HAD6M8)
   6-methyl-3-hydroxy-octanoyl-ACP -> 6-methyl-trans-oct-2-enoyl-ACP + Water  (cytosol)
   Genes: 537011_5_peg_3553 or 537011_5_peg_54

59. 6-methyl-trans-oct-2-enoyl-ACPNAD+ oxidoreductase (A-specific) (EAR6M8x)
   6-methyl-trans-oct-2-enoyl-ACP + Proton + Nicotinamide adenine dinucleotide - reduced -> 6-methyl-octanoyl-ACP + Nicotinamide adenine dinucleotide  (cytosol)
   Genes: 537011_5_peg_1923 or 537011_5_peg_4262

60. 6-methyl-octanoyl-ACPmalonyl-[acyl-carrier-protein] C-acyltransferase (decarboxylating) (3OAS6M8)
   6-methyl-octanoyl-ACP + Proton + Malonyl-[acyl-carrier protein] -> 8-methyl-3-oxo-decanoyl-ACP + Acyl carrier protein + Carbon dioxide  (cytosol)
   Genes: (537011_5_peg_4401 and 537011_5_peg_4497) or (537011_5_peg_4401 and 537011_5_peg_717) or (537011_5_peg_4497 and 537011_5_peg_745) or (537011_5_peg_717 and 537011_5_peg_745)

61. 8-methyl-3-oxo-decanoyl-ACPNADP+ oxidoreductase (3OAR8M10)
   8-methyl-3-oxo-decanoyl-ACP + Proton + Nicotinamide adenine dinucleotide phosphate - reduced <-> 8-methyl-3-hydroxy-decanoyl-ACP + Nicotinamide adenine dinucleotide phosphate  (cytosol)
   Genes: 537011_5_peg_4114 or 537011_5_peg_564

62. 8-methyl-3-hydroxy-decanoyl-ACP hydro-lyase (3HAD8M10)
   8-methyl-3-hydroxy-decanoyl-ACP -> 8-methyl-trans-dec-2-enoyl-ACP + Water  (cytosol)
   Genes: 537011_5_peg_3553 or 537011_5_peg_54

63. 8-methyl-trans-dec-2-enoyl-ACPNAD+ oxidoreductase (A-specific) (EAR8M10x)
   8-methyl-trans-dec-2-enoyl-ACP + Proton + Nicotinamide adenine dinucleotide - reduced -> 8-methyl-decanoyl-ACP + Nicotinamide adenine dinucleotide  (cytosol)
   Genes: 537011_5_peg_1923 or 537011_5_peg_4262

64. 8-methyl-decanoyl-ACPmalonyl-[acyl-carrier-protein] C-acyltransferase (decarboxylating) (3OAS8M10)
   8-methyl-decanoyl-ACP + Proton + Malonyl-[acyl-carrier protein] -> 10-methyl-3-oxo-dodecanoyl-ACP + Acyl carrier protein + Carbon dioxide  (cytosol)
   Genes: (537011_5_peg_4401 and 537011_5_peg_4497) or (537011_5_peg_4401 and 537011_5_peg_717) or (537011_5_peg_4497 and 537011_5_peg_745) or (537011_5_peg_717 and 537011_5_peg_745)

65. 10-methyl-3-oxo-dodecanoyl-ACPNADP+ oxidoreductase (3OAR10M12)
   10-methyl-3-oxo-dodecanoyl-ACP + Proton + Nicotinamide adenine dinucleotide phosphate - reduced <-> 10-methyl-3-hydroxy-dodecanoyl-ACP + Nicotinamide adenine dinucleotide phosphate  (cytosol)
   Genes: 537011_5_peg_4114 or 537011_5_peg_564

66. 10-methyl-3-hydroxy-dodecanoyl-ACP hydro-lyase (3HAD10M12)
   10-methyl-3-hydroxy-dodecanoyl-ACP -> 10-methyl-trans-dodec-2-enoyl-ACP + Water  (cytosol)
   Genes: 537011_5_peg_3553 or 537011_5_peg_54

67. 10-methyl-trans-dodec-2-enoyl-ACPNAD+ oxidoreductase (A-specific) (EAR10M12x)
   10-methyl-trans-dodec-2-enoyl-ACP + Proton + Nicotinamide adenine dinucleotide - reduced -> 10-methyl-dodecanoyl-ACP + Nicotinamide adenine dinucleotide  (cytosol)
   Genes: 537011_5_peg_1923 or 537011_5_peg_4262

68. 10-methyl-dodecanoyl-ACPmalonyl-[acyl-carrier-protein] C-acyltransferase (decarboxylating) (3OAS10M12)
   10-methyl-dodecanoyl-ACP + Proton + Malonyl-[acyl-carrier protein] -> 12-methyl-3-oxo-tetra-decanoyl-ACP + Acyl carrier protein + Carbon dioxide  (cytosol)
   Genes: (537011_5_peg_4401 and 537011_5_peg_4497) or (537011_5_peg_4401 and 537011_5_peg_717) or (537011_5_peg_4497 and 537011_5_peg_745) or (537011_5_peg_717 and 537011_5_peg_745)

69. 12-methyl-3-oxo-tetra-decanoyl-ACPNADP+ oxidoreductase (3OAR12M14)
   12-methyl-3-oxo-tetra-decanoyl-ACP + Proton + Nicotinamide adenine dinucleotide phosphate - reduced <-> 12-methyl-3-hydroxy-tetra-decanoyl-ACP + Nicotinamide adenine dinucleotide phosphate  (cytosol)
   Genes: 537011_5_peg_4114 or 537011_5_peg_564

70. 12-methyl-3-hydroxy-tetra-decanoyl-ACP hydro-lyase (3HAD12M14)
   12-methyl-3-hydroxy-tetra-decanoyl-ACP -> 12-methyl-trans-tetra-dec-2-enoyl-ACP + Water  (cytosol)
   Genes: 537011_5_peg_3553 or 537011_5_peg_54

71. 12-methyl-trans-tetra-dec-2-enoyl-ACPNAD+ oxidoreductase (A-specific) (EAR12M14x)
   12-methyl-trans-tetra-dec-2-enoyl-ACP + Proton + Nicotinamide adenine dinucleotide - reduced -> 12-methyl-tetra-decanoyl-ACP + Nicotinamide adenine dinucleotide  (cytosol)
   Genes: 537011_5_peg_1923 or 537011_5_peg_4262

72. 12-methyl-tetra-decanoyl-ACPmalonyl-[acyl-carrier-protein] C-acyltransferase (decarboxylating) (3OAS12M14)
   12-methyl-tetra-decanoyl-ACP + Proton + Malonyl-[acyl-carrier protein] -> 14-methyl-3-oxo-hexa-decanoyl-ACP + Acyl carrier protein + Carbon dioxide  (cytosol)
   Genes: (537011_5_peg_4401 and 537011_5_peg_4497) or (537011_5_peg_4401 and 537011_5_peg_717) or (537011_5_peg_4497 and 537011_5_peg_745) or (537011_5_peg_717 and 537011_5_peg_745)

73. 14-methyl-3-oxo-hexa-decanoyl-ACPNADP+ oxidoreductase (3OAR14M16)
   14-methyl-3-oxo-hexa-decanoyl-ACP + Proton + Nicotinamide adenine dinucleotide phosphate - reduced <-> 14-methyl-3-hydroxy-hexa-decanoyl-ACP + Nicotinamide adenine dinucleotide phosphate  (cytosol)
   Genes: 537011_5_peg_4114 or 537011_5_peg_564

74. 14-methyl-3-hydroxy-hexa-decanoyl-ACP hydro-lyase (3HAD14M16)
   14-methyl-3-hydroxy-hexa-decanoyl-ACP -> 14-methyl-trans-hexa-dec-2-enoyl-ACP + Water  (cytosol)
   Genes: 537011_5_peg_3553 or 537011_5_peg_54

75. 14-methyl-trans-hexa-dec-2-enoyl-ACPNAD+ oxidoreductase (A-specific) (EAR14M16x)
   14-methyl-trans-hexa-dec-2-enoyl-ACP + Proton + Nicotinamide adenine dinucleotide - reduced -> 14-methyl-hexa-decanoyl-ACP + Nicotinamide adenine dinucleotide  (cytosol)
   Genes: 537011_5_peg_1923 or 537011_5_peg_4262

76. Fatty-acid--CoA ligase (ANTEISO15) (FACOALAI15)
   ATP-energy + Coenzyme A + Fatty acid (Anteiso-C15:0) <-> Fa4coa,Anteiso-C15:0 CoA Anteisopentadecanoyl-CoA + AMP + Diphosphate  (cytosol)
   Genes: (537011_5_peg_1074 and 537011_5_peg_1075) or (537011_5_peg_2263 and 537011_5_peg_3865) or (537011_5_peg_3337 and 537011_5_peg_3338)

77. Fatty-acid--CoA ligase (ANTEISO17) (FACOALAI17)
   ATP-energy + Coenzyme A + Fatty acid (Anteiso-C17:0) <-> Fa12coa,Anteiso-C17:0 CoA Anteisoheptadecanoyl-CoA + AMP + Diphosphate  (cytosol)
   Genes: (537011_5_peg_1074 and 537011_5_peg_1075) or (537011_5_peg_2263 and 537011_5_peg_3865) or (537011_5_peg_3337 and 537011_5_peg_3338)

78. Fatty-acid--CoA ligase (ISO14) (FACOALI14)
   ATP-energy + Coenzyme A + Fatty acid (Iso-C14:0) <-> AMP + Fa1coa,Iso-C14:0 CoA Isotetradecanoyl-CoA + Diphosphate  (cytosol)
   Genes: (537011_5_peg_1074 and 537011_5_peg_1075) or (537011_5_peg_2263 and 537011_5_peg_3865) or (537011_5_peg_3337 and 537011_5_peg_3338)

79. Fatty-acid--CoA ligase (ISO15) (FACOALI15)
   ATP-energy + Coenzyme A + Fatty acid (Iso-C15:0) <-> AMP + Fa3coa,Iso-C15:0 CoA Isopentadecanoyl-CoA + Diphosphate  (cytosol)
   Genes: (537011_5_peg_1074 and 537011_5_peg_1075) or (537011_5_peg_2263 and 537011_5_peg_3865) or (537011_5_peg_3337 and 537011_5_peg_3338)

80. Fatty-acid--CoA ligase (ISO16) (FACOALI16)
   ATP-energy + Coenzyme A + Fatty acid (iso-C16:0) <-> AMP + Fa6coa,Iso-C16:0 CoA Isohexadecanoyl-CoA + Diphosphate  (cytosol)
   Genes: (537011_5_peg_1074 and 537011_5_peg_1075) or (537011_5_peg_2263 and 537011_5_peg_3865) or (537011_5_peg_3337 and 537011_5_peg_3338)

81. Fatty-acid--CoA ligase (ISO17) (FACOALI17)
   ATP-energy + Coenzyme A + Fatty acid (Iso-C17:0) <-> AMP + Fa11coa, Iso-C17:0 CoA Isoheptadecanoyl-CoA + Diphosphate  (cytosol)
   Genes: (537011_5_peg_1074 and 537011_5_peg_1075) or (537011_5_peg_2263 and 537011_5_peg_3865) or (537011_5_peg_3337 and 537011_5_peg_3338)